# Biosynthesis of secondary metabolites - Aliarcobacter butzleri RM4018 (part 1 of 2)
KEGG pathway abu01110
Organism: Aliarcobacter butzleri RM4018 (Prokaryotes > Bacteria > Campylobacterota > Aliarcobacter)
The steps and any description are KEGG's general ones. This genome's genes are matched to them by orthology.
Class: Pathway map

Valine/isoleucine biosynthesis, pyruvate => valine / 2-oxobutanoate => isoleucine (module M00019, complete in this genome):
1. Pyruvate <=> (S)-2-Acetolactate. (S)-2-Acetolactate + CO2 <=> 2 Pyruvate (R00226, EC 2.2.1.6). Catalysed by acetolactate synthase I/II/III large subunit: ilvI (Abu_1156), ilvB (Abu_2149); acetolactate synthase I/III small subunit: ilvH (Abu_1157).
2. (S)-2-Acetolactate <=> 3-Hydroxy-3-methyl-2-oxobutanoic acid (R05071, EC 1.1.1.86). Catalysed by ketol-acid reductoisomerase: ilvC (Abu_0237).
3. 3-Hydroxy-3-methyl-2-oxobutanoic acid <=> (R)-2,3-Dihydroxy-3-methylbutanoate. (R)-2,3-Dihydroxy-3-methylbutanoate + NADP+ <=> 3-Hydroxy-3-methyl-2-oxobutanoic acid + NADPH + H+ (R04440, EC 1.1.1.86). Catalysed by ketol-acid reductoisomerase: ilvC.
  Alternative to steps 2-3: (S)-2-Acetolactate => (R)-2,3-Dihydroxy-3-methylbutanoate. (R)-2,3-Dihydroxy-3-methylbutanoate + NADP+ <=> (S)-2-Acetolactate + NADPH + H+ (R04439, EC 1.1.1.86). Catalysed by ketol-acid reductoisomerase: ilvC.
4. (R)-2,3-Dihydroxy-3-methylbutanoate <=> 3-Methyl-2-oxobutanoic acid. (R)-2,3-Dihydroxy-3-methylbutanoate <=> 3-Methyl-2-oxobutanoic acid + H2O (R04441, EC 4.2.1.9). Catalysed by dihydroxy-acid dehydratase: ilvD (Abu_2100).
5. 3-Methyl-2-oxobutanoic acid <=> L-Valine. L-Valine + 2-Oxoglutarate <=> 3-Methyl-2-oxobutanoic acid + L-Glutamate (R01214, EC 2.6.1.42). Catalysed by branched-chain amino acid aminotransferase: ilvE (Abu_0118).
6. New starting compound: 2-Oxobutanoate <=> (S)-2-Aceto-2-hydroxybutanoate. Pyruvate + 2-Oxobutanoate <=> (S)-2-Aceto-2-hydroxybutanoate + CO2 (R08648, EC 2.2.1.6). Catalysed by acetolactate synthase I/II/III large subunit: ilvI, ilvB; acetolactate synthase I/III small subunit: ilvH.
7. (S)-2-Aceto-2-hydroxybutanoate <=> (R)-3-Hydroxy-3-methyl-2-oxopentanoate (R05069, EC 1.1.1.86). Catalysed by ketol-acid reductoisomerase: ilvC.
8. (R)-3-Hydroxy-3-methyl-2-oxopentanoate <=> (R)-2,3-Dihydroxy-3-methylpentanoate. (R)-2,3-Dihydroxy-3-methylpentanoate + NADP+ <=> (R)-3-Hydroxy-3-methyl-2-oxopentanoate + NADPH + H+ (R05068, EC 1.1.1.86). Catalysed by ketol-acid reductoisomerase: ilvC.
9. (R)-2,3-Dihydroxy-3-methylpentanoate <=> (S)-3-Methyl-2-oxopentanoic acid. (R)-2,3-Dihydroxy-3-methylpentanoate <=> (S)-3-Methyl-2-oxopentanoic acid + H2O (R05070, EC 4.2.1.9). Catalysed by dihydroxy-acid dehydratase: ilvD.
10. (S)-3-Methyl-2-oxopentanoic acid <=> L-Isoleucine. L-Isoleucine + 2-Oxoglutarate <=> (S)-3-Methyl-2-oxopentanoic acid + L-Glutamate (R02199, EC 2.6.1.42). Catalysed by branched-chain amino acid aminotransferase: ilvE.

Histidine biosynthesis, PRPP => histidine (module M00026, complete in this genome):
1. 5-Phospho-alpha-D-ribose 1-diphosphate <=> 1-(5-Phospho-D-ribosyl)-ATP. 1-(5-Phospho-D-ribosyl)-ATP + Diphosphate <=> ATP + 5-Phospho-alpha-D-ribose 1-diphosphate (R01071, EC 2.4.2.17). Catalysed by ATP phosphoribosyltransferase: hisG (Abu_0322).
2. 1-(5-Phospho-D-ribosyl)-ATP <=> Phosphoribosyl-AMP. 1-(5-Phospho-D-ribosyl)-ATP + H2O <=> Phosphoribosyl-AMP + Diphosphate (R04035, EC 3.6.1.31). Catalysed by phosphoribosyl-AMP cyclohydrolase / phosphoribosyl-ATP pyrophosphohydrolase: hisI (Abu_0121).
3. Phosphoribosyl-AMP <=> 5-(5-Phospho-D-ribosylaminoformimino)-1-(5-phosphoribosyl)-imidazole-4-carboxamide. Phosphoribosyl-AMP + H2O <=> 5-(5-Phospho-D-ribosylaminoformimino)-1-(5-phosphoribosyl)-imidazole-4-carboxamide (R04037, EC 3.5.4.19). Catalysed by phosphoribosyl-AMP cyclohydrolase / phosphoribosyl-ATP pyrophosphohydrolase: hisI.
4. 5-(5-Phospho-D-ribosylaminoformimino)-1-(5-phosphoribosyl)-imidazole-4-carboxamide <=> N-(5'-Phospho-D-1'-ribulosylformimino)-5-amino-1-(5''-phospho-D-ribosyl)-4-imidazolecarboxamide (R04640, EC 5.3.1.16). Catalysed by phosphoribosylformimino-5-aminoimidazole carboxamide ribotide isomerase: hisA (Abu_0473).
5. N-(5'-Phospho-D-1'-ribulosylformimino)-5-amino-1-(5''-phospho-D-ribosyl)-4-imidazolecarboxamide <=> D-erythro-1-(Imidazol-4-yl)glycerol 3-phosphate. N-(5'-Phospho-D-1'-ribulosylformimino)-5-amino-1-(5''-phospho-D-ribosyl)-4-imidazolecarboxamide + L-Glutamine <=> D-erythro-1-(Imidazol-4-yl)glycerol 3-phosphate + 1-(5'-Phosphoribosyl)-5-amino-4-imidazolecarboxamide + L-Glutamate (R04558, EC 4.3.2.10). Catalysed by imidazole glycerol-phosphate synthase subunit HisF: hisF1 (Abu_0054), hisF2 (Abu_0672), hisF3 (Abu_0690); imidazole glycerol-phosphate synthase subunit HisH: hisH1 (Abu_0475), hisH2 (Abu_0671), hisH3 (Abu_0689).
6. D-erythro-1-(Imidazol-4-yl)glycerol 3-phosphate <=> 3-(Imidazol-4-yl)-2-oxopropyl phosphate. D-erythro-1-(Imidazol-4-yl)glycerol 3-phosphate <=> 3-(Imidazol-4-yl)-2-oxopropyl phosphate + H2O (R03457, EC 4.2.1.19). Catalysed by imidazoleglycerol-phosphate dehydratase: hisB (Abu_0977).
7. 3-(Imidazol-4-yl)-2-oxopropyl phosphate <=> L-Histidinol phosphate. L-Histidinol phosphate + 2-Oxoglutarate <=> 3-(Imidazol-4-yl)-2-oxopropyl phosphate + L-Glutamate (R03243, EC 2.6.1.9). Catalysed by histidinol-phosphate aminotransferase: hisC (Abu_2138).
8. L-Histidinol phosphate <=> L-Histidinol. L-Histidinol phosphate + H2O <=> L-Histidinol + Orthophosphate (R03013, EC 3.1.3.15). Catalysed by histidinol-phosphatase (PHP family): hisJ (Abu_1904).
9. L-Histidinol <=> L-Histidinal. L-Histidinol + NAD+ <=> L-Histidinal + NADH + H+ (R03012, EC 1.1.1.23). Catalysed by histidinol dehydrogenase: hisD (Abu_0384).
10. L-Histidinal <=> L-Histidine. L-Histidinal + H2O + NAD+ <=> L-Histidine + NADH + H+ (R01163, EC 1.1.1.23). Catalysed by histidinol dehydrogenase: hisD.

Heme biosynthesis, plants and bacteria, glutamate => heme (module M00121, complete in this genome):
1. L-Glutamate <=> L-Glutamyl-tRNA(Glu). tRNA(Glu) + L-Glutamate + ATP <=> L-Glutamyl-tRNA(Glu) + Diphosphate + AMP (R05578, EC 6.1.1.17). Catalysed by glutamyl-tRNA synthetase: gltX1 (Abu_0058), gltX2 (Abu_1214).
2. L-Glutamyl-tRNA(Glu) <=> (S)-4-Amino-5-oxopentanoate. L-Glutamyl-tRNA(Glu) + NADPH + H+ <=> (S)-4-Amino-5-oxopentanoate + tRNA(Glu) + NADP+ (R04109, EC 1.2.1.70). Catalysed by glutamyl-tRNA reductase: hemA (Abu_0387).
3. (S)-4-Amino-5-oxopentanoate <=> 5-Aminolevulinate. 5-Aminolevulinate <=> (S)-4-Amino-5-oxopentanoate (R02272, EC 5.4.3.8). Catalysed by glutamate-1-semialdehyde 2,1-aminomutase: hemL (Abu_1006).
4. 5-Aminolevulinate <=> Porphobilinogen. 2 5-Aminolevulinate <=> Porphobilinogen + 2 H2O (R00036, EC 4.2.1.24). Catalysed by porphobilinogen synthase: hemB (Abu_1238).
5. Porphobilinogen <=> Hydroxymethylbilane. 4 Porphobilinogen + H2O <=> Hydroxymethylbilane + 4 Ammonia (R00084, EC 2.5.1.61). Catalysed by hydroxymethylbilane synthase: hemC (Abu_0283).
6. Hydroxymethylbilane <=> Uroporphyrinogen III. Hydroxymethylbilane <=> Uroporphyrinogen III + H2O (R03165, EC 4.2.1.75). Catalysed by uroporphyrinogen-III synthase: hemD (Abu_1177).
7. Uroporphyrinogen III <=> Coproporphyrinogen III. Uroporphyrinogen III <=> Coproporphyrinogen III + 4 CO2 (R03197, EC 4.1.1.37). Catalysed by uroporphyrinogen decarboxylase: hemE (Abu_1786).
8. Coproporphyrinogen III <=> Protoporphyrinogen IX. Coproporphyrinogen III + 2 S-Adenosyl-L-methionine <=> Protoporphyrinogen IX + 2 CO2 + 2 L-Methionine + 2 5'-Deoxyadenosine (R06895, EC 1.3.98.3). Catalysed by oxygen-independent coproporphyrinogen III oxidase: hemN2 (Abu_1245).
9. Protoporphyrinogen IX => Protoporphyrin. Protoporphyrinogen IX + 3 Acceptor <=> Protoporphyrin + 3 Reduced acceptor (R12605, EC 1.3.99.-). Catalysed by protoporphyrinogen IX oxidase: Abu_0048.
10. Protoporphyrin <=> Heme. Protoporphyrin + Fe2+ <=> Heme + 2 H+ (R00310, EC 4.98.1.1). Catalysed by protoporphyrin/coproporphyrin ferrochelatase: hemH (Abu_0550).

Shikimate pathway, phosphoenolpyruvate + erythrose-4P => chorismate (module M00022, complete in this genome):
1. Phosphoenolpyruvate + D-Erythrose 4-phosphate <=> 2-Dehydro-3-deoxy-D-arabino-heptonate 7-phosphate. Phosphoenolpyruvate + D-Erythrose 4-phosphate + H2O <=> 2-Dehydro-3-deoxy-D-arabino-heptonate 7-phosphate + Orthophosphate (R01826, EC 2.5.1.54). Catalysed by 3-deoxy-7-phosphoheptulonate synthase: dhs (Abu_0223).
2. 2-Dehydro-3-deoxy-D-arabino-heptonate 7-phosphate <=> 3-Dehydroquinate. 2-Dehydro-3-deoxy-D-arabino-heptonate 7-phosphate <=> 3-Dehydroquinate + Orthophosphate (R03083, EC 4.2.3.4). Catalysed by 3-dehydroquinate synthase: aroB (Abu_1125).
3. 3-Dehydroquinate <=> 3-Dehydroshikimate. 3-Dehydroquinate <=> 3-Dehydroshikimate + H2O (R03084, EC 4.2.1.10). Catalysed by 3-dehydroquinate dehydratase II: aroQ (Abu_0488).
4. 3-Dehydroshikimate <=> Shikimate. Shikimate + NADP+ <=> 3-Dehydroshikimate + NADPH + H+ (R02413, EC 1.1.1.25). Catalysed by shikimate dehydrogenase: aroE (Abu_1073).
5. Shikimate <=> Shikimate 3-phosphate. ATP + Shikimate <=> ADP + Shikimate 3-phosphate (R02412, EC 2.7.1.71). Catalysed by shikimate kinase: aroK (Abu_0383).
6. Shikimate 3-phosphate <=> 5-O-(1-Carboxyvinyl)-3-phosphoshikimate. Phosphoenolpyruvate + Shikimate 3-phosphate <=> Orthophosphate + 5-O-(1-Carboxyvinyl)-3-phosphoshikimate (R03460, EC 2.5.1.19). Catalysed by 3-phosphoshikimate 1-carboxyvinyltransferase: aroA (Abu_2051).
7. 5-O-(1-Carboxyvinyl)-3-phosphoshikimate <=> Chorismate. 5-O-(1-Carboxyvinyl)-3-phosphoshikimate <=> Chorismate + Orthophosphate (R01714, EC 4.2.3.5). Catalysed by chorismate synthase: aroC (Abu_1614).

Tryptophan biosynthesis, chorismate => tryptophan (module M00023, complete in this genome):
1. Chorismate <=> Anthranilate. Chorismate + Ammonia <=> Anthranilate + Pyruvate + H2O (R00985, EC 4.1.3.27). Catalysed by anthranilate synthase component I: trpE (Abu_0651); anthranilate synthase component II: trpG (Abu_2004). Alternatively: Chorismate + L-Glutamine <=> Anthranilate + Pyruvate + L-Glutamate (R00986, EC 4.1.3.27). Catalysed by anthranilate synthase component I: trpE; anthranilate synthase component II: trpG.
2. Anthranilate <=> N-(5-Phospho-D-ribosyl)anthranilate. N-(5-Phospho-D-ribosyl)anthranilate + Diphosphate <=> Anthranilate + 5-Phospho-alpha-D-ribose 1-diphosphate (R01073, EC 2.4.2.18). Catalysed by anthranilate phosphoribosyltransferase: Abu_0368, trpD (Abu_1276).
3. N-(5-Phospho-D-ribosyl)anthranilate <=> 1-(2-Carboxyphenylamino)-1-deoxy-D-ribulose 5-phosphate (R03509, EC 5.3.1.24). Catalysed by phosphoribosylanthranilate isomerase: trpF (Abu_0859).
4. 1-(2-Carboxyphenylamino)-1-deoxy-D-ribulose 5-phosphate <=> Indoleglycerol phosphate. 1-(2-Carboxyphenylamino)-1-deoxy-D-ribulose 5-phosphate <=> Indoleglycerol phosphate + CO2 + H2O (R03508, EC 4.1.1.48). Catalysed by indole-3-glycerol phosphate synthase: trpC (Abu_0850).
5. Indoleglycerol phosphate <=> L-Tryptophan. L-Serine + Indoleglycerol phosphate <=> L-Tryptophan + D-Glyceraldehyde 3-phosphate + H2O (R02722, EC 4.2.1.20). Catalysed by tryptophan synthase alpha chain: trpA (Abu_1773); tryptophan synthase beta chain: trpB1 (Abu_0700), trpB2 (Abu_1295).

Threonine biosynthesis, aspartate => homoserine => threonine (module M00018, complete in this genome):
1. L-Aspartate <=> 4-Phospho-L-aspartate. ATP + L-Aspartate <=> ADP + 4-Phospho-L-aspartate (R00480, EC 2.7.2.4). Catalysed by aspartate kinase: lysC (Abu_1199).
2. 4-Phospho-L-aspartate <=> L-Aspartate 4-semialdehyde. L-Aspartate 4-semialdehyde + Orthophosphate + NADP+ <=> 4-Phospho-L-aspartate + NADPH + H+ (R02291, EC 1.2.1.11). Catalysed by aspartate-semialdehyde dehydrogenase: asd (Abu_1788).
3. L-Aspartate 4-semialdehyde <=> L-Homoserine. L-Homoserine + NAD+ <=> L-Aspartate 4-semialdehyde + NADH + H+ (R01773, EC 1.1.1.3). Catalysed by homoserine dehydrogenase: hom (Abu_0158). Alternatively: L-Homoserine + NADP+ <=> L-Aspartate 4-semialdehyde + NADPH + H+ (R01775, EC 1.1.1.3). Catalysed by homoserine dehydrogenase: hom.
4. L-Homoserine <=> O-Phospho-L-homoserine. ATP + L-Homoserine <=> ADP + O-Phospho-L-homoserine (R01771, EC 2.7.1.39). Catalysed by homoserine kinase: thrB (Abu_2041).
5. O-Phospho-L-homoserine <=> L-Threonine. O-Phospho-L-homoserine + H2O <=> L-Threonine + Orthophosphate (R01466, EC 4.2.3.1). Catalysed by threonine synthase: thrC (Abu_2067).

Pantothenate biosynthesis, valine/L-aspartate => pantothenate (module M00119, complete in this genome):
1. L-Valine <=> 3-Methyl-2-oxobutanoic acid. Reaction R01214 (ilvE), as in step 5 of module M00019.
2. 3-Methyl-2-oxobutanoic acid <=> 2-Dehydropantoate. 5,10-Methylenetetrahydrofolate + 3-Methyl-2-oxobutanoic acid + H2O <=> Tetrahydrofolate + 2-Dehydropantoate (R01226, EC 2.1.2.11). Catalysed by 3-methyl-2-oxobutanoate hydroxymethyltransferase: panB (Abu_1775).
3. 2-Dehydropantoate <=> (R)-Pantoate. (R)-Pantoate + NADP+ <=> 2-Dehydropantoate + NADPH + H+ (R02472, EC 1.1.1.169). Catalysed by 2-dehydropantoate 2-reductase: Abu_2142.
4. New starting compound: L-Aspartate <=> beta-Alanine. L-Aspartate <=> beta-Alanine + CO2 (R00489, EC 4.1.1.11). Catalysed by aspartate 1-decarboxylase: panD (Abu_0428).
5. (R)-Pantoate + beta-Alanine <=> Pantothenate. ATP + (R)-Pantoate + beta-Alanine <=> AMP + Diphosphate + Pantothenate (R02473, EC 6.3.2.1). Catalysed by pantoate--beta-alanine ligase: panC (Abu_0215).

Leucine biosynthesis, 2-oxoisovalerate => 2-oxoisocaproate (module M00432, complete in this genome):
1. 3-Methyl-2-oxobutanoic acid + Acetyl-CoA <=> alpha-Isopropylmalate. alpha-Isopropylmalate + CoA <=> Acetyl-CoA + 3-Methyl-2-oxobutanoic acid + H2O (R01213, EC 2.3.3.13). Catalysed by 2-isopropylmalate synthase: leuA1 (Abu_0456), leuA2 (Abu_1570).
2. alpha-Isopropylmalate <=> (2R,3S)-3-Isopropylmalate. alpha-Isopropylmalate <=> 2-Isopropylmaleate + H2O (R03968, EC 4.2.1.33). Catalysed by 3-isopropylmalate/(R)-2-methylmalate dehydratase large subunit: leuC (Abu_0079); 3-isopropylmalate/(R)-2-methylmalate dehydratase small subunit: leuD (Abu_1012). Then: (2R,3S)-3-Isopropylmalate <=> 2-Isopropylmaleate + H2O (R04001, EC 4.2.1.33). Catalysed by 3-isopropylmalate/(R)-2-methylmalate dehydratase large subunit: leuC; 3-isopropylmalate/(R)-2-methylmalate dehydratase small subunit: leuD.
3. (2R,3S)-3-Isopropylmalate => 4-Methyl-2-oxopentanoate. (2R,3S)-3-Isopropylmalate + NAD+ <=> (2S)-2-Isopropyl-3-oxosuccinate + NADH + H+ (R04426, EC 1.1.1.85). Catalysed by 3-isopropylmalate dehydrogenase: leuB (Abu_1013). Then: 4-Methyl-2-oxopentanoate + CO2 <=> (2S)-2-Isopropyl-3-oxosuccinate (R01652). Non-enzymatic.

Cysteine biosynthesis, serine => cysteine (module M00021, complete in this genome):
1. L-Serine <=> O-Acetyl-L-serine. L-Serine + Acetyl-CoA <=> O-Acetyl-L-serine + CoA (R00586, EC 2.3.1.30). Catalysed by serine O-acetyltransferase: cysE (Abu_0963).
2. O-Acetyl-L-serine + Hydrogen sulfide <=> L-Cysteine. O-Acetyl-L-serine + Hydrogen sulfide <=> L-Cysteine + Acetate (R00897, EC 2.5.1.47). Catalysed by cysteine synthase: cysK1 (Abu_2171), cysK2 (Abu_2299).

Riboflavin biosynthesis, plants and bacteria, GTP => riboflavin/FMN/FAD (module M00125, partly present):
1. GTP <=> 2,5-Diamino-6-(5-phospho-D-ribosylamino)pyrimidin-4(3H)-one. GTP + 4 H2O <=> Formate + 2,5-Diamino-6-(5-phospho-D-ribosylamino)pyrimidin-4(3H)-one + 2 Orthophosphate (R00425, EC 3.5.4.25). Catalysed by GTP cyclohydrolase II: ribA (Abu_1237); 3,4-dihydroxy 2-butanone 4-phosphate synthase / GTP cyclohydrolase II: ribAB (Abu_1228).
2. 2,5-Diamino-6-(5-phospho-D-ribosylamino)pyrimidin-4(3H)-one <=> 5-Amino-6-(5'-phosphoribosylamino)uracil. 2,5-Diamino-6-(5-phospho-D-ribosylamino)pyrimidin-4(3H)-one + H2O <=> 5-Amino-6-(5'-phosphoribosylamino)uracil + Ammonia (R03459, EC 3.5.4.26). Catalysed by diaminohydroxyphosphoribosylaminopyrimidine deaminase / 5-amino-6-(5-phosphoribosylamino)uracil reductase: ribD (Abu_2046).
3. 5-Amino-6-(5'-phosphoribosylamino)uracil <=> 5-Amino-6-(5'-phospho-D-ribitylamino)uracil. 5-Amino-6-(5'-phospho-D-ribitylamino)uracil + NADP+ <=> 5-Amino-6-(5'-phosphoribosylamino)uracil + NADPH + H+ (R03458, EC 1.1.1.193). Catalysed by diaminohydroxyphosphoribosylaminopyrimidine deaminase / 5-amino-6-(5-phosphoribosylamino)uracil reductase: ribD.
4. 5-Amino-6-(5'-phospho-D-ribitylamino)uracil <=> 5-Amino-6-(1-D-ribitylamino)uracil. Reaction R07280. No gene is listed for this step.
5. New starting compound: D-Ribulose 5-phosphate <=> L-3,4-Dihydroxybutan-2-one 4-phosphate. D-Ribulose 5-phosphate <=> L-3,4-Dihydroxybutan-2-one 4-phosphate + Formate (R07281, EC 4.1.99.12). Catalysed by 3,4-dihydroxy 2-butanone 4-phosphate synthase: ribB (Abu_1131); 3,4-dihydroxy 2-butanone 4-phosphate synthase / GTP cyclohydrolase II: ribAB.
6. 5-Amino-6-(1-D-ribitylamino)uracil + L-3,4-Dihydroxybutan-2-one 4-phosphate <=> 6,7-Dimethyl-8-(D-ribityl)lumazine. 5-Amino-6-(1-D-ribitylamino)uracil + L-3,4-Dihydroxybutan-2-one 4-phosphate <=> 6,7-Dimethyl-8-(D-ribityl)lumazine + 2 H2O + Orthophosphate (R04457, EC 2.5.1.78). Catalysed by 6,7-dimethyl-8-ribityllumazine synthase: ribH (Abu_1846).
7. 6,7-Dimethyl-8-(D-ribityl)lumazine <=> Riboflavin. 2 6,7-Dimethyl-8-(D-ribityl)lumazine <=> Riboflavin + 5-Amino-6-(1-D-ribitylamino)uracil (R00066, EC 2.5.1.9). Catalysed by riboflavin synthase: ribE (Abu_2211).
8. Riboflavin <=> FMN. ATP + Riboflavin <=> ADP + FMN (R00549, EC 2.7.1.26). Catalysed by riboflavin kinase / FMN adenylyltransferase: ribF (Abu_1836).
9. FMN <=> FAD. ATP + FMN <=> Diphosphate + FAD (R00161, EC 2.7.7.2). Catalysed by riboflavin kinase / FMN adenylyltransferase: ribF.

C5 isoprenoid biosynthesis, non-mevalonate pathway (module M00096, partly present):
1. D-Glyceraldehyde 3-phosphate + Pyruvate <=> 1-Deoxy-D-xylulose 5-phosphate. Pyruvate + D-Glyceraldehyde 3-phosphate <=> 1-Deoxy-D-xylulose 5-phosphate + CO2 (R05636, EC 2.2.1.7). Catalysed by 1-deoxy-D-xylulose-5-phosphate synthase: dxs (Abu_2139).
2. 1-Deoxy-D-xylulose 5-phosphate <=> 2-C-Methyl-D-erythritol 4-phosphate. 2-C-Methyl-D-erythritol 4-phosphate + NADP+ <=> 1-Deoxy-D-xylulose 5-phosphate + NADPH + H+ (R05688, EC 1.1.1.267). Catalysed by 1-deoxy-D-xylulose-5-phosphate reductoisomerase: dxr (Abu_0161).
3. 2-C-Methyl-D-erythritol 4-phosphate <=> 4-(Cytidine 5'-diphospho)-2-C-methyl-D-erythritol. 2-C-Methyl-D-erythritol 4-phosphate + CTP <=> 4-(Cytidine 5'-diphospho)-2-C-methyl-D-erythritol + Diphosphate (R05633, EC 2.7.7.60). Catalysed by 2-C-methyl-D-erythritol 4-phosphate cytidylyltransferase / 2-C-methyl-D-erythritol 2,4-cyclodiphosphate synthase: ispDF (Abu_0126).
4. 4-(Cytidine 5'-diphospho)-2-C-methyl-D-erythritol <=> 2-Phospho-4-(cytidine 5'-diphospho)-2-C-methyl-D-erythritol. 4-(Cytidine 5'-diphospho)-2-C-methyl-D-erythritol + ATP <=> 2-Phospho-4-(cytidine 5'-diphospho)-2-C-methyl-D-erythritol + ADP (R05634, EC 2.7.1.148). Catalysed by 4-diphosphocytidyl-2-C-methyl-D-erythritol kinase: ispE (Abu_2083).
5. 2-Phospho-4-(cytidine 5'-diphospho)-2-C-methyl-D-erythritol <=> 2-C-Methyl-D-erythritol 2,4-cyclodiphosphate. 2-Phospho-4-(cytidine 5'-diphospho)-2-C-methyl-D-erythritol <=> 2-C-Methyl-D-erythritol 2,4-cyclodiphosphate + CMP (R05637, EC 4.6.1.12). Catalysed by 2-C-methyl-D-erythritol 4-phosphate cytidylyltransferase / 2-C-methyl-D-erythritol 2,4-cyclodiphosphate synthase: ispDF.
6. 2-C-Methyl-D-erythritol 2,4-cyclodiphosphate <=> 1-Hydroxy-2-methyl-2-butenyl 4-diphosphate. 2-C-Methyl-D-erythritol 2,4-cyclodiphosphate + 2 Reduced ferredoxin <=> 1-Hydroxy-2-methyl-2-butenyl 4-diphosphate + H2O + 2 Oxidized ferredoxin (R08689, EC 1.17.7.1). Catalysed by (E)-4-hydroxy-3-methylbut-2-enyl-diphosphate synthase: ispG (Abu_0656). Alternatively: 1-Hydroxy-2-methyl-2-butenyl 4-diphosphate + H2O + Oxidized flavodoxin <=> 2-C-Methyl-D-erythritol 2,4-cyclodiphosphate + Reduced flavodoxin (R10859, EC 1.17.7.3). Catalysed by (E)-4-hydroxy-3-methylbut-2-enyl-diphosphate synthase: ispG.
7. 1-Hydroxy-2-methyl-2-butenyl 4-diphosphate <=> Isopentenyl diphosphate. 1-Hydroxy-2-methyl-2-butenyl 4-diphosphate + 2 Reduced ferredoxin + 2 H+ <=> Isopentenyl diphosphate + 2 Oxidized ferredoxin + H2O (R05884, EC 1.17.7.4). Catalysed by 4-hydroxy-3-methylbut-2-en-1-yl diphosphate reductase: ispH (Abu_2050).
8. Isopentenyl diphosphate <=> Dimethylallyl diphosphate. Reaction R01123. No gene is listed for this step.

Lysine biosynthesis, DAP aminotransferase pathway, aspartate => lysine (module M00527, partly present):
1. L-Aspartate <=> 4-Phospho-L-aspartate. Reaction R00480 (lysC), as in step 1 of module M00018.
2. 4-Phospho-L-aspartate <=> L-Aspartate 4-semialdehyde. Reaction R02291 (asd), as in step 2 of module M00018.
3. L-Aspartate 4-semialdehyde <=> (2S,4S)-4-Hydroxy-2,3,4,5-tetrahydrodipicolinate. L-Aspartate 4-semialdehyde + Pyruvate <=> (2S,4S)-4-Hydroxy-2,3,4,5-tetrahydrodipicolinate + H2O (R10147, EC 4.3.3.7). Catalysed by 4-hydroxy-tetrahydrodipicolinate synthase: dapA (Abu_0874).
4. (2S,4S)-4-Hydroxy-2,3,4,5-tetrahydrodipicolinate <=> 2,3,4,5-Tetrahydrodipicolinate. 2,3,4,5-Tetrahydrodipicolinate + NAD+ + H2O <=> (2S,4S)-4-Hydroxy-2,3,4,5-tetrahydrodipicolinate + NADH + H+ (R04198, EC 1.17.1.8). Catalysed by 4-hydroxy-tetrahydrodipicolinate reductase: dapB (Abu_2089). Alternatively: 2,3,4,5-Tetrahydrodipicolinate + NADP+ + H2O <=> (2S,4S)-4-Hydroxy-2,3,4,5-tetrahydrodipicolinate + NADPH + H+ (R04199, EC 1.17.1.8). Catalysed by 4-hydroxy-tetrahydrodipicolinate reductase: dapB.
5. 2,3,4,5-Tetrahydrodipicolinate <=> LL-2,6-Diaminoheptanedioate. Reaction R07613. No gene is listed for this step.
6. LL-2,6-Diaminoheptanedioate <=> meso-2,6-Diaminoheptanedioate (R02735, EC 5.1.1.7). Catalysed by diaminopimelate epimerase: dapF (Abu_0144).
7. meso-2,6-Diaminoheptanedioate <=> L-Lysine. meso-2,6-Diaminoheptanedioate <=> L-Lysine + CO2 (R00451, EC 4.1.1.20). Catalysed by diaminopimelate decarboxylase: lysA (Abu_2136).

Ornithine-ammonia cycle (module M00978, partly present):
1. Ammonia <=> L-Glutamine. ATP + L-Glutamate + Ammonia <=> ADP + Orthophosphate + L-Glutamine (R00253, EC 6.3.1.2). Catalysed by glutamine synthetase: glnA (Abu_1903).
2. L-Glutamine <=> Carbamoyl phosphate. 2 ATP + L-Glutamine + HCO3- + H2O <=> 2 ADP + Orthophosphate + L-Glutamate + Carbamoyl phosphate (R00575, EC 6.3.5.5). Catalysed by carbamoyl-phosphate synthase large subunit: carB (Abu_1372); carbamoyl-phosphate synthase small subunit: carA (Abu_0130).
3. Carbamoyl phosphate <=> L-Citrulline. Carbamoyl phosphate + L-Ornithine <=> Orthophosphate + L-Citrulline (R01398, EC 2.1.3.3). Catalysed by ornithine carbamoyltransferase: argF (Abu_1244).
4. L-Citrulline <=> N-(L-Arginino)succinate. ATP + L-Citrulline + L-Aspartate <=> AMP + Diphosphate + N-(L-Arginino)succinate (R01954, EC 6.3.4.5). Catalysed by argininosuccinate synthase: argG (Abu_1279).
5. N-(L-Arginino)succinate <=> L-Arginine. N-(L-Arginino)succinate <=> Fumarate + L-Arginine (R01086, EC 4.3.2.1). Catalysed by argininosuccinate lyase: argH (Abu_0616).
6. L-Arginine <=> CO2 + Ammonia. Reaction R13308. No gene is listed for this step.

Glyoxylate cycle (module M00012, partly present):
1. Acetyl-CoA + Oxaloacetate <=> Citrate. Citrate + CoA <=> Acetyl-CoA + H2O + Oxaloacetate (R00351, EC 2.3.3.1, 2.3.3.5). Catalysed by citrate synthase: gltA (Abu_0310); 2-methylcitrate synthase: prpC (Abu_0277).
2. Citrate <=> cis-Aconitate. Citrate <=> cis-Aconitate + H2O (R01325, EC 4.2.1.3). Catalysed by aconitate hydratase 2 / 2-methylisocitrate dehydratase: acnB (Abu_1439).
3. cis-Aconitate <=> Isocitrate. Isocitrate <=> cis-Aconitate + H2O (R01900, EC 4.2.1.3). Catalysed by aconitate hydratase 2 / 2-methylisocitrate dehydratase: acnB.
4. Isocitrate <=> Glyoxylate. Reaction R00479. No gene is listed for this step.
5. Acetyl-CoA + Glyoxylate => (S)-Malate. Reaction R00472 or R00473 then R10612. No gene is listed for this step.
6. (S)-Malate <=> Oxaloacetate. (S)-Malate + NAD+ <=> Oxaloacetate + NADH + H+ (R00342, EC 1.1.1.37). Catalysed by malate dehydrogenase: mdh (Abu_1315).

C10-C20 isoprenoid biosynthesis, bacteria (module M00364, partly present):
1. Dimethylallyl diphosphate + Isopentenyl diphosphate <=> Geranyl diphosphate. Dimethylallyl diphosphate + Isopentenyl diphosphate <=> Diphosphate + Geranyl diphosphate (R01658, EC 2.5.1.1). Catalysed by geranylgeranyl diphosphate synthase, type II: ispA (Abu_0430).
2. Geranyl diphosphate + Isopentenyl diphosphate <=> trans,trans-Farnesyl diphosphate. Geranyl diphosphate + Isopentenyl diphosphate <=> Diphosphate + trans,trans-Farnesyl diphosphate (R02003, EC 2.5.1.10). Catalysed by geranylgeranyl diphosphate synthase, type II: ispA.
3. trans,trans-Farnesyl diphosphate + Isopentenyl diphosphate <=> Geranylgeranyl diphosphate. trans,trans-Farnesyl diphosphate + Isopentenyl diphosphate <=> Diphosphate + Geranylgeranyl diphosphate (R02061, EC 2.5.1.29). Catalysed by geranylgeranyl diphosphate synthase, type II: ispA.

dTDP-L-Rha biosynthesis, Glc-1P => dTDP-L-Rha (module M00793, partly present):
1. D-Glucose 1-phosphate <=> dTDP-glucose. dTTP + D-Glucose 1-phosphate <=> Diphosphate + dTDP-glucose (R02328, EC 2.7.7.24). Catalysed by glucose-1-phosphate thymidylyltransferase: Abu_1817.
2. dTDP-glucose <=> dTDP-4-oxo-6-deoxy-D-glucose. dTDP-glucose <=> dTDP-4-oxo-6-deoxy-D-glucose + H2O (R06513, EC 4.2.1.46). Catalysed by dTDP-glucose 4,6-dehydratase: Abu_1816.
3. dTDP-4-oxo-6-deoxy-D-glucose <=> dTDP-4-dehydro-beta-L-rhamnose (R06514, EC 5.1.3.13). Catalysed by dTDP-4-dehydrorhamnose 3,5-epimerase: Abu_0695.
4. dTDP-4-dehydro-beta-L-rhamnose <=> dTDP-L-rhamnose. Reaction R02777. No gene is listed for this step.

Further reactions:
  7,9,12-Octaketide intermediate 3 <=> Octaketide bicyclic intermediate. 7,9,12-Octaketide intermediate 3 <=> Octaketide bicyclic intermediate + H2O (R09305, EC 4.-.-.-). Catalysed by cyclase: Abu_0578.
  trans-Anhydromevalonate 5-phosphate <=> Isopentenyl phosphate. trans-Anhydromevalonate 5-phosphate <=> Isopentenyl phosphate + CO2 (R12895, EC 4.1.1.126). Catalysed by flavin prenyltransferase: ubiD (Abu_0968).
  2-Phosphoglycolate <=> Glycolate. 2-Phosphoglycolate + H2O <=> Glycolate + Orthophosphate (R01334, EC 3.1.3.18). Catalysed by phosphoglycolate phosphatase: Abu_0097, Abu_1097, gph (Abu_2153).
  Glycolate + Oxygen <=> Glyoxylate + Hydrogen peroxide (R00475, EC 1.1.3.15). Catalysed by glycolate dehydrogenase FAD-linked subunit: glcD (Abu_1840); glycolate dehydrogenase iron-sulfur subunit: glpC (Abu_1266).
  Glyoxylate + L-Glutamate <=> 2-Oxoglutarate + Glycine. Glycine + 2-Oxoglutarate <=> Glyoxylate + L-Glutamate (R00372, EC 2.6.1.-). Catalysed by 2-aminoadipate transaminase: Abu_2022.
  Glycine <=> L-Serine. 5,10-Methylenetetrahydrofolate + Glycine + H2O <=> Tetrahydrofolate + L-Serine (R00945, EC 2.1.2.1). Catalysed by glycine hydroxymethyltransferase: glyA1 (Abu_0653), glyA2 (Abu_1460).
  Glycine <=> Ammonia. Glycine + Tetrahydrofolate + NAD+ <=> 5,10-Methylenetetrahydrofolate + Ammonia + CO2 + NADH + H+ (R01221, EC 1.4.1.27). Catalysed by dihydrolipoyl dehydrogenase: lpdA (Abu_1474).
  Demethylmenaquinol <=> Menaquinol. Demethylmenaquinol + S-Adenosyl-L-methionine <=> Menaquinol + S-Adenosyl-L-homocysteine (R09736, EC 2.1.1.163). Catalysed by demethylmenaquinone methyltransferase / 2-methoxy-6-polyprenyl-1,4-benzoquinol methylase: ubiE (Abu_0424).
  4-Hydroxybenzoate + all-trans-Polyprenyl diphosphate <=> 4-Hydroxy-3-polyprenylbenzoate. all-trans-Polyprenyl diphosphate + 4-Hydroxybenzoate <=> 4-Hydroxy-3-polyprenylbenzoate + Diphosphate (R05000, EC 2.5.1.39). Catalysed by 4-hydroxybenzoate polyprenyltransferase: ubiA (Abu_0150).
  4-Hydroxy-3-polyprenylbenzoate <=> 2-Polyprenylphenol. 2-Polyprenylphenol + CO2 <=> 4-Hydroxy-3-polyprenylbenzoate (R04985, EC 4.1.1.98). Catalysed by 4-hydroxy-3-polyprenylbenzoate decarboxylase: Abu_0317; flavin prenyltransferase: ubiD.
  2-Methoxy-6-all-trans-polyprenyl-1,4-benzoquinol <=> 5-Methoxy-2-methyl-3-(all-trans-polyprenyl)benzene-1,4-diol. S-Adenosyl-L-methionine + 2-Methoxy-6-all-trans-polyprenyl-1,4-benzoquinol <=> S-Adenosyl-L-homocysteine + 5-Methoxy-2-methyl-3-(all-trans-polyprenyl)benzene-1,4-diol (R09737, EC 2.1.1.201). Catalysed by demethylmenaquinone methyltransferase / 2-methoxy-6-polyprenyl-1,4-benzoquinol methylase: ubiE.
  3,4-Dihydroxy-L-phenylalanine <=> 4,5-seco-Dopa. 3,4-Dihydroxy-L-phenylalanine + Oxygen <=> 4,5-seco-Dopa (R08836, EC 1.13.11.-). Catalysed by 4,5-DOPA dioxygenase extradiol: Abu_0138.
  D-Mannose 6-phosphate <=> D-Mannose 1-phosphate (R01818, EC 5.4.2.8). Catalysed by phosphomannomutase / phosphoglucomutase: Abu_0840, Abu_1764.
  Uroporphyrinogen III <=> Precorrin 2. 2 S-Adenosyl-L-methionine + Uroporphyrinogen III <=> 2 S-Adenosyl-L-homocysteine + Precorrin 2 (R03194, EC 2.1.1.107). Catalysed by uroporphyrin-III C-methyltransferase: cysG (Abu_0365).
  Anthraniloyl-CoA <=> 2-Methylquinolin-4-ol. Anthraniloyl-CoA + 2 Malonyl-CoA <=> 2-Methylquinolin-4-ol + 3 CO2 + 3 CoA (R12049, EC 2.3.1.-). Catalysed by acyl carrier protein: acpP (Abu_2057).
  Indoleglycerol phosphate <=> Indole. Indoleglycerol phosphate <=> Indole + D-Glyceraldehyde 3-phosphate (R02340, EC 4.2.1.20). Catalysed by tryptophan synthase alpha chain: trpA; tryptophan synthase beta chain: trpB1, trpB2.
  L-Methionine <=> S-Adenosyl-L-methionine. Orthophosphate + Diphosphate + S-Adenosyl-L-methionine <=> ATP + L-Methionine + H2O (R00177, EC 2.5.1.6). Catalysed by S-adenosylmethionine synthetase: metK (Abu_0445).
  Chorismate <=> Prephenate (R01715, EC 5.4.99.5). Catalysed by chorismate mutase / prephenate dehydratase: pheA (Abu_2137).
  Prephenate <=> Phenylpyruvate. Prephenate <=> Phenylpyruvate + H2O + CO2 (R01373, EC 4.2.1.51). Catalysed by chorismate mutase / prephenate dehydratase: pheA.
  Phenylpyruvate <=> L-Phenylalanine. L-Phenylalanine + 2-Oxoglutarate <=> Phenylpyruvate + L-Glutamate (R00694, EC 2.6.1.1, 2.6.1.9). Catalysed by aspartate aminotransferase: aspB3 (Abu_0925); histidinol-phosphate aminotransferase: hisC.
